Histidine metabolism - Novosphingobium sp. THN1
KEGG pathway not00340
Organism: Novosphingobium sp. THN1 (Prokaryotes > Bacteria > Alphaproteobacteria > Novosphingobium)
Genes are placed on KEGG's reference pathway by orthology. The organism may not use every step.
Only part of this genome's gene assignments is listed here.
Class: Metabolism > Amino acid metabolism

## Histidine biosynthesis, PRPP => histidine (module M00026, partly present)
1) 5-Phospho-alpha-D-ribose 1-diphosphate <=> 1-(5-Phospho-D-ribosyl)-ATP. 1-(5-Phospho-D-ribosyl)-ATP + Diphosphate <=> ATP + 5-Phospho-alpha-D-ribose 1-diphosphate (R01071, EC 2.4.2.17). Catalysed by ATP phosphoribosyltransferase: C7W88_07385.
2) 1-(5-Phospho-D-ribosyl)-ATP => Phosphoribosyl-AMP. 1-(5-Phospho-D-ribosyl)-ATP + H2O <=> Phosphoribosyl-AMP + Diphosphate (R04035, EC 3.6.1.31). Catalysed by phosphoribosyl-ATP pyrophosphohydrolase: C7W88_01045.
3) Phosphoribosyl-AMP => 5-(5-Phospho-D-ribosylaminoformimino)-1-(5-phosphoribosyl)-imidazole-4-carboxamide. Reaction R04037.
4) 5-(5-Phospho-D-ribosylaminoformimino)-1-(5-phosphoribosyl)-imidazole-4-carboxamide <=> N-(5'-Phospho-D-1'-ribulosylformimino)-5-amino-1-(5''-phospho-D-ribosyl)-4-imidazolecarboxamide (R04640, EC 5.3.1.16). Catalysed by phosphoribosylformimino-5-aminoimidazole carboxamide ribotide isomerase: hisA (C7W88_01055).
5) N-(5'-Phospho-D-1'-ribulosylformimino)-5-amino-1-(5''-phospho-D-ribosyl)-4-imidazolecarboxamide => D-erythro-1-(Imidazol-4-yl)glycerol 3-phosphate. N-(5'-Phospho-D-1'-ribulosylformimino)-5-amino-1-(5''-phospho-D-ribosyl)-4-imidazolecarboxamide + L-Glutamine <=> D-erythro-1-(Imidazol-4-yl)glycerol 3-phosphate + 1-(5'-Phosphoribosyl)-5-amino-4-imidazolecarboxamide + L-Glutamate (R04558, EC 4.3.2.10). Catalysed by imidazole glycerol-phosphate synthase subunit HisF: C7W88_01050; imidazole glycerol-phosphate synthase subunit HisH: C7W88_01065.
6) D-erythro-1-(Imidazol-4-yl)glycerol 3-phosphate => 3-(Imidazol-4-yl)-2-oxopropyl phosphate. D-erythro-1-(Imidazol-4-yl)glycerol 3-phosphate <=> 3-(Imidazol-4-yl)-2-oxopropyl phosphate + H2O (R03457, EC 4.2.1.19). Catalysed by imidazoleglycerol-phosphate dehydratase: C7W88_01070.
7) 3-(Imidazol-4-yl)-2-oxopropyl phosphate <=> L-Histidinol phosphate. L-Histidinol phosphate + 2-Oxoglutarate <=> 3-(Imidazol-4-yl)-2-oxopropyl phosphate + L-Glutamate (R03243, EC 2.6.1.9). Catalysed by histidinol-phosphate aminotransferase: C7W88_07020.
8) L-Histidinol phosphate => L-Histidinol. L-Histidinol phosphate + H2O <=> L-Histidinol + Orthophosphate (R03013, EC 3.1.3.15). Catalysed by histidinol-phosphatase: C7W88_01230.
9) L-Histidinol => L-Histidinal. L-Histidinol + NAD+ <=> L-Histidinal + NADH + H+ (R03012, EC 1.1.1.23). Catalysed by histidinol dehydrogenase: hisD (C7W88_07380).
10) L-Histidinal => L-Histidine. L-Histidinal + H2O + NAD+ <=> L-Histidine + NADH + H+ (R01163, EC 1.1.1.23). Catalysed by histidinol dehydrogenase: hisD.

## Further reactions
  L-Glutamate + L-Cysteine => gamma-L-Glutamyl-L-cysteine. ATP + L-Glutamate + L-Cysteine <=> ADP + Orthophosphate + gamma-L-Glutamyl-L-cysteine (R00894, EC 6.3.2.2). Catalysed by glutamate---cysteine ligase: C7W88_01355.
  Imidazole-4-acetaldehyde => Imidazole-4-acetate. Imidazole-4-acetaldehyde + NAD+ + H2O <=> Imidazole-4-acetate + NADH + H+ (R04065, EC 1.2.1.3). Catalysed by aldehyde dehydrogenase (NAD+): C7W88_02945, C7W88_09635, C7W88_15340, C7W88_20095.
  N-Methylhistamine => Methylimidazole acetaldehyde. N-Methylhistamine + H2O + Oxygen <=> Methylimidazole acetaldehyde + Ammonia + Hydrogen peroxide (R04674, EC 1.4.3.4). Catalysed by monoamine oxidase: C7W88_18855, C7W88_19035.
